One subsystem of AGORA2 Lactobacillus salivarius NIAS840, a genome-scale metabolic model of Lactobacillus salivarius NIAS840, version 2.01: 4 reactions and 5 genes.
Reactions are grouped by the subsystem they have in other AGORA2 strains.

- L-cysteinylglycine + H2O → L-cysteine + Glycine in the cytoplasm. Alanyl Aminopeptidase (Cys-Gly) (EC 3.4.11.1, 3.4.11.2, 3.4.11.23, 3.4.13.-, 3.4.13.18), encoded by NIAS840_RS01330 or NIAS840_RS07395 or WP_003705611.1. Rhea 28786; KEGG R00899; MetaNetX MNXR95828.
- ATP + L-cysteine + L-glutamate → ADP + gamma-L-Glutamyl-L-cysteine + H+ + phosphate in the cytoplasm. Gamma-Glutamylcysteine Synthetase (EC 6.3.2.2), encoded by NIAS840_RS01185 or WP_003705089.1. Rhea 13288; KEGG R00894; MetaNetX MNXR100074.
- ATP + gamma-L-Glutamyl-L-cysteine + Glycine → ADP + Reduced glutathione + H+ + phosphate in the cytoplasm. Glutathione Synthetase (EC 6.3.2.3), no gene assigned. Rhea 13560; KEGG R00497; MetaNetX MNXR100450.
- L-cysteinylglycine + L-glutamate → Reduced glutathione + H2O in the cytoplasm. Gamma-glutamyltransferase (EC 2.3.2.2), no gene assigned. MetaNetX MNXR31648.

Subsystem: Glutathione metabolism